ecModel_batch (SysBioChalmers/EnzymeConstrained_humanModels): Metabolism of other amino acids
Organism: Homo sapiens
22 reactions and 7 genes.

1. (arm) (arm_HMR_7128)
   ATP + H+ + selenate → pmet_HMR_7128  (cytosol)
   Genes: PAPSS1 or PAPSS2

2. (No1) (HMR_7128No1)
   6.3131e-05 prot_O43252 [extracellular] + pmet_HMR_7128 [cytosol] → adenylylselenate [cytosol] + PPi [cytosol]
   Genes: PAPSS1

3. (arm) (arm_HMR_7129)
   adenylylselenate + ATP → pmet_HMR_7129  (cytosol)
   Genes: PAPSS1 or PAPSS2

4. (No1) (HMR_7129No1)
   6.3131e-05 prot_O43252 [extracellular] + pmet_HMR_7129 [cytosol] → 3-phosphoadenylylselenate [cytosol] + ADP [cytosol] + H+ [cytosol]
   Genes: PAPSS1

5. HMR_7130
   3-phosphoadenylylselenate + NADPH → H+ + NADP+ + PAP + selenite  (cytosol)

6. (arm) (arm_HMR_7131)
   4 H+ + 3 NADPH + selenite → pmet_HMR_7131  (cytosol)
   Genes: TXNRD2 or TXNRD3 or TXNRD1

7. (No1) (HMR_7131No1)
   2.5025e-05 prot_Q9NNW7 [extracellular] + pmet_HMR_7131 [cytosol] → 3 H2O [cytosol] + 3 NADP+ [cytosol] + selenide [cytosol]
   Genes: TXNRD2

8. (No1) (HMR_7133No1)
   alanine [cytosol] + H+ [cytosol] + pyridoxal-phosphate [cytosol] + selenide [cytosol] + 6.0386e-06 prot_Q96I15 [extracellular] → pyridoxine-phosphate [cytosol] + selenocysteine [cytosol]
   Genes: SCLY

9. (reversible) (No1) (HMR_7133_REVNo1)
   pyridoxine-phosphate [cytosol] + selenocysteine [cytosol] + 6.0386e-06 prot_Q96I15 [extracellular] → alanine [cytosol] + H+ [cytosol] + pyridoxal-phosphate [cytosol] + selenide [cytosol]
   Genes: SCLY

10. (reversible) (arm) (arm_HMR_7131_REV)
   3 H2O + 3 NADP+ + selenide → pmet_HMR_7131_REV  (cytosol)
   Genes: TXNRD2 or TXNRD3 or TXNRD1

11. (reversible) (No1) (HMR_7131_REVNo1)
   5.9647e-06 prot_Q9NNW7 [extracellular] + pmet_HMR_7131_REV [cytosol] → 4 H+ [cytosol] + 3 NADPH [cytosol] + selenite [cytosol]
   Genes: TXNRD2

12. (reversible) (No2) (HMR_7131_REVNo2)
   5.9647e-06 prot_Q86VQ6 [extracellular] + pmet_HMR_7131_REV [cytosol] → 4 H+ [cytosol] + 3 NADPH [cytosol] + selenite [cytosol]
   Genes: TXNRD3

13. (reversible) (No3) (HMR_7131_REVNo3)
   5.9647e-06 prot_Q16881 [extracellular] + pmet_HMR_7131_REV [cytosol] → 4 H+ [cytosol] + 3 NADPH [cytosol] + selenite [cytosol]
   Genes: TXNRD1

14. (reversible) (HMR_7140_REV), EC 2.1.1.9
   SAM + selenocysteine → H+ + SAH + se-methyl-L-selenocysteine  (cytosol)

15. HMR_7140, EC 2.1.1.9
   H+ + SAH + se-methyl-L-selenocysteine → SAM + selenocysteine  (cytosol)

16. (No1) (HMR_7141No1)
   H2O [cytosol] + se-methyl-L-selenocysteine [cytosol] + 6.0386e-06 prot_Q96I15 [extracellular] → H+ [cytosol] + methaneselenol [cytosol] + NH3 [cytosol] + pyruvate [cytosol]
   Genes: SCLY

17. (reversible) (No1) (HMR_7137_REVNo1)
   2-oxobutyrate [cytosol] + H+ [cytosol] + methaneselenol [cytosol] + NH3 [cytosol] + 3.7037e-05 prot_P32929 [extracellular] → H2O [cytosol] + selenomethionine [cytosol]
   Genes: CTH

18. (No1) (HMR_7137No1)
   H2O [cytosol] + selenomethionine [cytosol] + 3.7037e-05 prot_P32929 [extracellular] → 2-oxobutyrate [cytosol] + H+ [cytosol] + methaneselenol [cytosol] + NH3 [cytosol]
   Genes: CTH

19. (No2) (HMR_7131No2)
   2.5025e-05 prot_Q86VQ6 [extracellular] + pmet_HMR_7131 [cytosol] → 3 H2O [cytosol] + 3 NADP+ [cytosol] + selenide [cytosol]
   Genes: TXNRD3

20. (No3) (HMR_7131No3)
   2.5025e-05 prot_Q16881 [extracellular] + pmet_HMR_7131 [cytosol] → 3 H2O [cytosol] + 3 NADP+ [cytosol] + selenide [cytosol]
   Genes: TXNRD1

21. (No2) (HMR_7129No2)
   6.3131e-05 prot_O95340 [extracellular] + pmet_HMR_7129 [cytosol] → 3-phosphoadenylylselenate [cytosol] + ADP [cytosol] + H+ [cytosol]
   Genes: PAPSS2

22. (No2) (HMR_7128No2)
   6.3131e-05 prot_O95340 [extracellular] + pmet_HMR_7128 [cytosol] → adenylylselenate [cytosol] + PPi [cytosol]
   Genes: PAPSS2

Genes: PAPSS1, PAPSS2, TXNRD2, TXNRD3, TXNRD1, SCLY, CTH